De Novo Triacylglycerol Biosynthesis TG(16:1(9Z)/22:5(4Z,7Z,10Z,13Z,16Z)/20:4(5Z,8Z,11Z,14Z)) (PW172586)

Organism: Rattus norvegicus
Category: Metabolic
Propagated by homology from PW022416

Description:
A triglyceride (TG, triacylglycerol, TAG, or triacylglyceride) is an ester derived from glycerol and three fatty acids. Triglycerides are the main constituents of body fat in humans and other animals, as well as vegetable fat. They are also present in the blood to enable the bidirectional transference of adipose fat and blood glucose from the liver, and are a major component of human skin oils. (Wikipedia) De novo biosynthesis of triglycerides is also known as the phosphatidic acid pathway, and it is mainly associated with the liver and adipose tissue. All membrane-localized enzymes are coloured dark green in the image. First, dihydroxyacetone phosphate (or glycerone phosphate) from glycolysis is used by the cytosolic enzyme glycerol-3-phosphate dehydrogenase [NAD(+)] to synthesize sn-glycerol 3-phosphate. Second, the mitochondrial outer membrane enzyme glycerol-3-phosphate acyltransferase esterifies an acyl-group to the sn-1 position of sn-glycerol 3-phosphate to form 1-acyl-sn-glycerol 3-phosphate (lysophosphatidic acid or LPA). The next three steps are localized to the endoplasmic reticulum membrane. The enzyme 1-acyl-sn-glycerol-3-phosphate acyltransferase converts LPA into phosphatidic acid (1,2-diacyl-sn-glycerol 3-phosphate) by esterifying an acyl-group to the sn-2 position of the glycerol backbone. Next, magnesium-dependent phosphatidate phosphatase catalyzes the conversion of phosphatidic acid into diacylglycerol. Last, the enzyme diacylglycerol O-acyltransferase synthesizes triacylglycerol from diacylglycerol and a fatty acyl-CoA.

Reactions among these elements:
1. Dihydroxyacetone phosphate + NADH => Glycerol 3-phosphate + NAD; catalysed by Glycerol-3-phosphate dehydrogenase [NAD(+)], cytoplasmic
2. Palmitoleyl-CoA + Glycerol 3-phosphate => Coenzyme A + LysoPA(16:1(9Z)/0:0); catalysed by Glycerol-3-phosphate acyltransferase (Gpat2), glycerol-3-phosphate acyltransferase
3. LysoPA(16:1(9Z)/0:0) + Osbondoyl-CoA => Coenzyme A + PA(16:1(9Z)/22:5(4Z,7Z,10Z,13Z,16Z)); catalysed by 1-Acyl-sn-glycerol-3-phosphate acyltransferase
4. PA(16:1(9Z)/22:5(4Z,7Z,10Z,13Z,16Z)) + Water => DG(16:1(9Z)/22:5(4Z,7Z,10Z,13Z,16Z)/0:0) + Phosphate; catalysed by Phosphatidate phosphatase
5. DG(16:1(9Z)/22:5(4Z,7Z,10Z,13Z,16Z)/0:0) + Arachidonyl-CoA => TG(16:1(9Z)/22:5(4Z,7Z,10Z,13Z,16Z)/20:4(5Z,8Z,11Z,14Z)) + Coenzyme A; catalysed by Diacylglycerol O-acyltransferase

Proteins:
Glycerol-3-phosphate dehydrogenase [NAD(+)], cytoplasmic (Gpd1, Q5I0F4)

Metabolites:
Arachidonyl-CoA; Coenzyme A; DG(16:1(9Z)/22:5(4Z,7Z,10Z,13Z,16Z)/0:0); Dihydroxyacetone phosphate; Glycerol 3-phosphate; Hydrogen Ion; LysoPA(16:1(9Z)/0:0); NAD; NADH; Osbondoyl-CoA; PA(16:1(9Z)/22:5(4Z,7Z,10Z,13Z,16Z)); Palmitoleyl-CoA; Phosphate; TG(16:1(9Z)/22:5(4Z,7Z,10Z,13Z,16Z)/20:4(5Z,8Z,11Z,14Z)); Water